blankName (QuantitativeBiology/ai-hackathon-humangem): Glycosphingolipid biosynthesis-lacto and neolacto series
Organism: Homo sapiens
51 reactions and 27 genes.

1. MAR00859, EC 2.4.1.206
   LacCer pool + UDP-N-acetylglucosamine -> H+ + lc3Cer + UDP  (cytosol)
   Genes: B3GNT5

2. MAR00860, EC 2.4.1.86
   lc3Cer + UDP-galactose -> H+ + lc4Cer + UDP  (cytosol)
   Genes: B3GALT2 or B3GALT1 or B3GALT5

3. MAR00861, EC 2.4.99.6
   CMP-N-acetylneuraminate + lc4Cer -> 3-isoLM1 + CMP  (cytosol)
   Genes: ST3GAL4 or ST3GAL3

4. MAR00862, EC 2.4.1.65
   3-isoLM1 + GDP-L-fucose -> fuc-3-isoLM1 + GDP + H+  (cytosol)
   Genes: FUT5 or FUT6 or FUT3

5. MAR00863, EC 2.4.1.65
   GDP-L-fucose + lc4Cer -> fuc-Lc4Cer + GDP + H+  (cytosol)
   Genes: FUT5 or FUT6 or FUT3

6. MAR00864, EC 2.4.1.69
   GDP-L-fucose + lc4Cer -> GDP + H+ + IV2Fuc-Lc4Cer  (cytosol)
   Genes: FUT1 or FUT2

7. MAR00867, EC 2.4.1.40
   IV2Fuc-Lc4Cer + UDP-N-acetyl-D-galactosamine -> H+ + type I A glycolipid + UDP  (cytosol)
   Genes: ABO

8. MAR00870, EC 2.4.1.65
   GDP-L-fucose + type I A glycolipid -> fucacgalfucgalacglcgalgluside heparan sulfate + GDP + H+  (cytosol)
   Genes: FUT5 or FUT6 or FUT3

9. MAR00868, EC 2.4.1.37
   IV2Fuc-Lc4Cer + UDP-galactose -> H+ + type I B glycolipid + UDP  (cytosol)
   Genes: ABO

10. MAR00873, EC 2.4.1.65
   G00040 + GDP + H+ <-> GDP-L-fucose + type I B glycolipid  (cytosol)
   Genes: FUT5 or FUT6 or FUT3

11. Galactoside alpha-1,2-L-fucosyltransferase (MAR00866), EC 2.4.1.69
   G00038 + GDP-L-fucose -> GDP + H+ + type I B glycolipid  (cytosol)
   Genes: FUT1 or FUT2

12. MAR00871, EC 2.4.1.65
   GDP-L-fucose + IV2Fuc-Lc4Cer -> GDP + H+ + IV2Fuc,III4Fuc-Lc4Cer  (cytosol)
   Genes: FUT5 or FUT6 or FUT3

13. MAR00878, EC 2.4.1.152, 2.4.1.-
   GDP-L-fucose + sialyl-3-paragloboside -> GDP + H+ + IV3NeuAc,III3Fuc-nLc4Cer  (cytosol)
   Genes: FUT9 or FUT7 or FUT4

14. MAR00880, EC 2.4.1.69
   GDP-L-fucose + nLc5Cer(G00051) -> GDP + H+ + type II B antigen  (cytosol)
   Genes: FUT1 or FUT2

15. MAR00882, EC 2.4.1.152, 2.4.1.-
   GDP-L-fucose + IV2Fuc-nLc4Cer -> GDP + H+ + III3,IV2Fuc-nLc4Cer  (cytosol)
   Genes: FUT9 or FUT7 or FUT4

16. MAR00883, EC 2.4.1.69
   GDP-L-fucose + paragloboside -> GDP + H+ + IV2Fuc-nLc4Cer  (cytosol)
   Genes: FUT1 or FUT2

17. MAR00881, EC 2.4.1.37
   IV2Fuc-nLc4Cer + UDP-galactose -> H+ + type II B antigen + UDP  (cytosol)
   Genes: ABO

18. MAR00884, EC 2.4.1.40
   IV2Fuc-nLc4Cer + UDP-N-acetyl-D-galactosamine -> H+ + type II A antigen + UDP  (cytosol)
   Genes: ABO

19. MAR00885, EC 2.4.1.-
   type II A antigen + UDP-galactose -> G00057 + H+ + UDP  (cytosol)

20. MAR00886, EC 2.4.1.69
   G00057 + GDP-L-fucose -> GDP + H+ + type III H glycolipid  (cytosol)
   Genes: FUT1 or FUT2

21. MAR00887, EC 2.4.1.40
   type III H glycolipid + UDP-N-acetyl-D-galactosamine -> H+ + type III A glycolipid + UDP  (cytosol)
   Genes: ABO

22. MAR00888, EC 2.4.1.152, 2.4.1.65, 2.4.1.-
   GDP-L-fucose + paragloboside -> GDP + H+ + III3Fuc-nLc4Cer  (cytosol)
   Genes: FUT5 or FUT6 or FUT3 or FUT9 or FUT4

23. MAR00893, EC 2.4.1.152, 2.4.1.65, 2.4.1.-
   GDP-L-fucose + nLc8Cer -> G00084 + GDP + H+  (cytosol)
   Genes: FUT5 or FUT6 or FUT3 or FUT9 or FUT4

24. MAR00894, EC 2.4.1.152, 2.4.1.65, 2.4.1.-
   G00084 + GDP-L-fucose -> G00085 + GDP + H+  (cytosol)
   Genes: FUT5 or FUT6 or FUT3 or FUT9 or FUT4

25. MAR00895, EC 2.4.1.152, 2.4.1.65, 2.4.1.-
   G00085 + GDP-L-fucose -> G00086 + GDP + H+  (cytosol)
   Genes: FUT5 or FUT6 or FUT3 or FUT9 or FUT4

26. MAR00896, EC 2.4.1.152, 2.4.1.65, 2.4.1.-
   GDP-L-fucose + nLc6Cer -> GDP + H+ + V3Fuc-nLc6Cer  (cytosol)
   Genes: FUT5 or FUT6 or FUT3 or FUT9 or FUT4

27. MAR00897, EC 2.4.1.152, 2.4.1.65, 2.4.1.-
   GDP-L-fucose + V3Fuc-nLc6Cer -> GDP + H+ + V3Fuc,III3Fuc-nLc6Cer  (cytosol)
   Genes: FUT5 or FUT6 or FUT3 or FUT9 or FUT4

28. MAR00898, EC 2.4.1.69
   GDP-L-fucose + nLc6Cer -> GDP + H+ + VI2Fuc-nLc6  (cytosol)
   Genes: FUT1 or FUT2

29. MAR00899, EC 2.4.1.152, 2.4.1.65, 2.4.1.-
   GDP-L-fucose + VI2Fuc-nLc6 -> G00081 + GDP + H+  (cytosol)
   Genes: FUT5 or FUT6 or FUT3 or FUT9 or FUT4

30. MAR00900, EC 2.4.1.152, 2.4.1.65, 2.4.1.-
   G00081 + GDP-L-fucose -> G00082 + GDP + H+  (cytosol)
   Genes: FUT5 or FUT6 or FUT3 or FUT9 or FUT4

31. MAR00901, EC 2.4.1.37
   UDP-galactose + VI2Fuc-nLc6 -> G00083 + H+ + UDP  (cytosol)
   Genes: ABO

32. MAR00902, EC 2.4.1.40
   UDP-N-acetyl-D-galactosamine + VI2Fuc-nLc6 -> G00072 + H+ + UDP  (cytosol)
   Genes: ABO

33. MAR00903, EC 2.4.1.-
   G00072 + UDP-galactose -> G00073 + H+ + UDP  (cytosol)

34. MAR00904, EC 2.4.1.69
   G00073 + GDP-L-fucose -> G00074 + GDP + H+  (cytosol)
   Genes: FUT1 or FUT2

35. MAR00905, EC 2.4.1.40
   G00074 + UDP-N-acetyl-D-galactosamine -> H+ + type IIIAb + UDP  (cytosol)
   Genes: ABO

36. MAR00908, EC 2.4.1.69
   GDP-L-fucose + iso-nLc8Cer -> GDP + H+ + monofucosyllactoisooctaosylceramide  (cytosol)
   Genes: FUT1 or FUT2

37. MAR00909, EC 2.4.1.69
   GDP-L-fucose + monofucosyllactoisooctaosylceramide -> G00079 + GDP + H+  (cytosol)
   Genes: FUT1 or FUT2

38. MAR00911, EC 2.4.1.152, 2.4.1.65, 2.4.1.-
   GDP-L-fucose + nLc6Cer -> GDP + H+ + III3Fuc-nLc6Cer  (cytosol)
   Genes: FUT5 or FUT6 or FUT3 or FUT9 or FUT4

39. MAR00865, EC 2.4.1.87
   lc4Cer + UDP-galactose -> G00038 + H+ + UDP  (cytosol)
   Genes: GBGT1

40. MAR00875, EC 2.4.1.-
   lc3Cer + UDP-galactose -> H+ + paragloboside + UDP  (cytosol)
   Genes: B4GALT1 or B4GALT2 or B4GALT4 or B4GALT3

41. MAR00876, EC 2.4.99.10
   CMP-N-acetylneuraminate + paragloboside -> CMP + H+ + sialyl-3-paragloboside  (cytosol)
   Genes: ST3GAL6

42. MAR00877, EC 2.4.99.8
   CMP-N-acetylneuraminate + sialyl-3-paragloboside -> 3,8-LD1 + CMP + H+  (cytosol)
   Genes: ST8SIA1

43. MAR00879, EC 2.4.1.87
   paragloboside + UDP-galactose -> H+ + nLc5Cer(G00051) + UDP  (cytosol)
   Genes: GBGT1

44. MAR00889, EC 2.4.1.149, 2.4.1.-
   paragloboside + UDP-N-acetylglucosamine -> H+ + nLc5Cer + UDP  (cytosol)
   Genes: B3GNT2 or B4GAT1 or B3GNT4 or B3GNT3

45. MAR00890, EC 2.4.1.-
   nLc5Cer + UDP-galactose -> H+ + nLc6Cer + UDP  (cytosol)
   Genes: B4GALT1 or B4GALT2 or B4GALT4 or B4GALT3

46. MAR00891, EC 2.4.1.149, 2.4.1.-
   nLc6Cer + UDP-N-acetylglucosamine -> H+ + nLc7Cer + UDP  (cytosol)
   Genes: B3GNT2 or B4GAT1 or B3GNT4 or B3GNT3

47. MAR00892, EC 2.4.1.-
   nLc7Cer + UDP-galactose -> H+ + nLc8Cer + UDP  (cytosol)
   Genes: B3GNT3

48. MAR00906, EC 2.4.1.150
   nLc6Cer + UDP-N-acetylglucosamine -> G00077 + H+ + UDP  (cytosol)
   Genes: GCNT2

49. MAR00907, EC 2.4.1.-
   G00077 + UDP-galactose -> H+ + iso-nLc8Cer + UDP  (cytosol)

50. MAR00910, EC 2.4.99.10
   CMP-N-acetylneuraminate + nLc6Cer -> CMP + H+ + VI3NeuAc-nLc6Cer  (cytosol)
   Genes: ST3GAL6

51. UDP-alpha-D-galactose:sphingosine 1-beta-galactosyltransferase (MAR00912), EC 2.4.1.23
   sphingosine + UDP-galactose <-> H+ + psychosine + UDP  (cytosol)

Genes: B3GNT5, B3GALT2, B3GALT1, B3GALT5, ST3GAL4, ST3GAL3, FUT5, FUT6, FUT3, FUT1, FUT2, GBGT1, ABO, B4GALT1, B4GALT2, B4GALT4, B4GALT3, ST3GAL6, ST8SIA1, FUT9, FUT7, FUT4, B3GNT2, B4GAT1, B3GNT4, B3GNT3, GCNT2